Path2Models BMID000000142646: Citrate cycle (TCA cycle)
Organism: Rivularia sp. PCC 7116
23 reactions and 18 genes.
The model assigns no subsystems; reactions are grouped by the KEGG pathway of their KEGG reaction, so a group may be only a fragment of its pathway. Arrows are two-way because the pipeline did not curate directions.

1. oxalosuccinate carboxy-lyase (2-oxoglutarate-forming) (MNXR5404_i), EC 1.1.1.41, 1.1.1.42, 4.1.1.-
   H(+) + oxalatosuccinate(3-) <-> CO(2) + 2-oxoglutarate  (intracellular)
   Genes: Riv7116_6547

2. Isocitrate:NAD+ oxidoreductase (decarboxylating) (MNXR31728_i), EC 1.1.1.286, 1.1.1.41
   NAD(+) + isocitrate(3-) <-> NADH(2-) + CO(2) + 2-oxoglutarate  (intracellular)
   Genes: Riv7116_6547

3. 2-oxoglutarate:ferredoxin oxidoreductase (decarboxylating) (MNXR3972_i), EC 1.2.7.3
   2 H(+) + CO(2) + 2 reduced ferredoxin + succinyl-CoA(5-) <-> CoA + 2 oxidized ferredoxin + 2-oxoglutarate  (intracellular)
   Genes: Riv7116_4373

4. R00621 (MNXR59171_i), EC 1.2.4.2
   2 H(+) + 2-oxoglutarate + Thiamine diphosphate <-> CO(2) + 3-Carboxy-1-hydroxypropyl-ThPP  (intracellular)
   Genes: Riv7116_4373

5. R03316 (MNXR59473_i), EC 1.2.4.2
   [Dihydrolipoyllysine-residue succinyltransferase] S-succinyldihydrolipoyllysine + Thiamine diphosphate <-> 3-Carboxy-1-hydroxypropyl-ThPP + Enzyme N6-(lipoyl)lysine  (intracellular)
   Genes: Riv7116_4373

6. R03270 (MNXR59470_i), EC 1.2.4.1
   H(+) + [Dihydrolipoyllysine-residue acetyltransferase] S-acetyldihydrolipoyllysine + Thiamine diphosphate <-> 2-Hydroxyethyl-ThPP + Enzyme N6-(lipoyl)lysine  (intracellular)
   Genes: Riv7116_0441 or Riv7116_1613 or Riv7116_2850 or Riv7116_4373

7. pyruvate:thiamin diphosphate acetaldehydetransferase (decarboxylating) (MNXR59103_i), EC 1.2.4.1, 2.2.1.6, 4.1.1.1
   H(+) + H(+) + pyruvate + Thiamine diphosphate <-> CO(2) + 2-Hydroxyethyl-ThPP  (intracellular)
   Genes: Riv7116_0441 or Riv7116_1613 or Riv7116_0261 or Riv7116_3076 or Riv7116_4053 or Riv7116_4743 or Riv7116_4803 or Riv7116_2850 or Riv7116_4373

8. pyruvate:ferredoxin 2-oxidoreductase (CoA-acetylating) (MNXR56605_i), EC 1.2.7.-, 1.2.7.1
   H(+) + CO(2) + reduced ferredoxin + acetyl-CoA(4-) <-> CoA + oxidized ferredoxin + pyruvate  (intracellular)
   Genes: Riv7116_0441 or Riv7116_1613 or Riv7116_2850 or Riv7116_4373 or Riv7116_3394

9. ATP:oxaloacetate carboxy-lyase (transphosphorylating;phosphoenolpyruvate-forming) (MNXR4383_i), EC 4.1.1.49
   CO(2) + ADP + phosphoenolpyruvate <-> ATP + oxaloacetate  (intracellular)
   Genes: Riv7116_1977

10. acetyl-CoA:oxaloacetate C-acetyltransferase (thioester-hydrolysing) (MNXR1298_i), EC 2.3.3.1, 2.3.3.3, 4.1.3.7
   H2O + acetyl-CoA(4-) + oxaloacetate <-> H(+) + CoA + citrate  (intracellular)
   Genes: Riv7116_6774

11. citrate hydro-lyase (cis-aconitate-forming) (MNXR443_i), EC 4.2.1.3, 4.2.1.4
   H2O + cis-aconitate(3-) <-> citrate  (intracellular)
   Genes: Riv7116_0737

12. acetyl-CoA:oxaloacetate C-acetyltransferase [(pro-S)-carboxymethyl-forming, ADP-phosphorylating] (MNXR389_i), EC 2.3.3.8, 4.1.3.6
   CoA + citrate + ATP <-> acetyl-CoA(4-) + oxaloacetate + ADP + phosphate  (intracellular)
   Genes: Riv7116_6774

13. acetyl-CoA:enzyme N6-(dihydrolipoyl)lysine S-acetyltransferase (MNXR15075_i), EC 2.3.1.12
   dihydrolipoylprotein + acetyl-CoA(4-) <-> CoA + [Dihydrolipoyllysine-residue acetyltransferase] S-acetyldihydrolipoyllysine  (intracellular)
   Genes: Riv7116_2850 or Riv7116_0441 or Riv7116_1613 or Riv7116_4373

14. GTP:oxaloacetate carboxy-lyase (adding GTP;phosphoenolpyruvate-forming) (MNXR55831_i), EC 4.1.1.32
   H(+) + oxaloacetate + GTP <-> CO(2) + GDP(2-) + phosphoenolpyruvate  (intracellular)
   Genes: Riv7116_1977

15. ITP:oxaloacetate carboxy-lyase (adding ITP; phosphoenolpyruvate-forming) (MNXR57656_i), EC 4.1.1.32, 4.1.1.49
   H(+) + CO(2) + phosphoenolpyruvate + IDP <-> ITP(3-) + oxaloacetate  (intracellular)
   Genes: Riv7116_1977

16. Succinate:CoA ligase (IDP-forming) (MNXR59181_i), EC 6.2.1.4
   H(+) + phosphate + IDP + succinyl-CoA(5-) <-> CoA + succinate(2-) + ITP(3-)  (intracellular)
   Genes: Riv7116_0436 or Riv7116_0437

17. Succinate:CoA ligase (ADP-forming) (MNXR4958_i), EC 6.2.1.4, 6.2.1.5
   ADP + phosphate + succinyl-CoA(5-) <-> CoA + succinate(2-) + ATP  (intracellular)
   Genes: Riv7116_0436 or Riv7116_0437

18. Succinate:CoA ligase (GDP-forming) (MNXR55927_i), EC 6.2.1.4
   H(+) + CoA + succinate(2-) + GTP <-> GDP(2-) + phosphate + succinyl-CoA(5-)  (intracellular)
   Genes: Riv7116_0436 or Riv7116_0437

19. succinyl-CoA:enzyme N6-(dihydrolipoyl)lysine S-succinyltransferase (MNXR15076_i), EC 2.3.1.61
   dihydrolipoylprotein + succinyl-CoA(5-) <-> CoA + [Dihydrolipoyllysine-residue succinyltransferase] S-succinyldihydrolipoyllysine  (intracellular)
   Genes: Riv7116_4373

20. Succinate:ubiquinone oxidoreductase (MNXR35686_i), EC 1.3.5.1
   succinate(2-) + Ubiquinone <-> Ubiquinol + fumarate(2-)  (intracellular)
   Genes: Riv7116_0418 or Riv7116_1286

21. enzyme N6-(dihydrolipoyl)lysine:NAD+ oxidoreductase (MNXR60456_i), EC 1.8.1.4
   H(+) + NADH(2-) + Enzyme N6-(lipoyl)lysine <-> dihydrolipoylprotein + NAD(+)  (intracellular)
   Genes: Riv7116_4373 or Riv7116_0441 or Riv7116_1613 or Riv7116_2850

22. Isocitrate:NADP+ oxidoreductase (MNXR35657_i), EC 1.1.1.42
   H(+) + oxalatosuccinate(3-) + NADPH <-> NADP(+) + isocitrate(3-)  (intracellular)
   Genes: Riv7116_6547

23. isocitrate hydro-lyase (cis-aconitate-forming) (MNXR30609_i), EC 4.2.1.3
   H2O + cis-aconitate(3-) <-> isocitrate(3-)  (intracellular)
   Genes: Riv7116_0737

Genes: Riv7116_0441, Riv7116_1613, Riv7116_0261, Riv7116_3076, Riv7116_4053, Riv7116_4743, Riv7116_4803, Riv7116_2850, Riv7116_4373, Riv7116_0436, Riv7116_0437, Riv7116_6547, Riv7116_0737, Riv7116_6774, Riv7116_3394, Riv7116_1977, Riv7116_0418, Riv7116_1286